One subsystem of Plasmodium falciparum 3D7_GCF_000002765.6.seed (wupeng1998/PEAR), a genome-scale metabolic model of Plasmodium falciparum 3D7: 5 reactions.
The model file names no subsystems; reactions are grouped by the subsystem or pathway that their identifiers have in BiGG, VMH, KEGG or MetaCyc, so a group may be only a fragment of its pathway.

- Acetate + D-Glucosamine phosphate => H2O + N-Acetyl-D-glucosamine 6-phosphate in the cytosol. N-Acetyl-D-glucosamine-6-phosphate amidohydrolase (EC 3.5.1.25), no gene assigned.
- N-Acetyl-D-glucosamine 6-phosphate => N-Acetyl-D-glucosamine1-phosphate in the cytosol. N-Acetyl-D-glucosamine 1-phosphate 1,6-phosphomutase (EC 5.4.2.3), no gene assigned.
- UTP + N-Acetyl-D-glucosamine1-phosphate => PPi + UDP-N-acetylglucosamine in the cytosol. UTP:N-acetyl-alpha-D-glucosamine-1-phosphate uridylyltransferase (EC 2.7.7.23), no gene assigned.
- UDP-N-acetylglucosamine + Phosphoenolpyruvate => Phosphate + UDP-N-acetylglucosamine enolpyruvate in the cytosol. Phosphoenolpyruvate:UDP-N-acetyl-D-glucosamine 1-carboxyvinyl-transferase (EC 2.5.1.7), no gene assigned.
- UDP-N-acetylglucosamine enolpyruvate + NADPH + H+ => UDP-MurNAc + NADP in the cytosol. UDP-N-acetylmuramate:NADP+ oxidoreductase (EC 1.1.1.158, 1.3.1.98), no gene assigned.

Subsystem: Amino sugar and nucleotide sugar metabolism